Glycine, serine and threonine metabolism in Lactobacillus brevis KB290
Subsystem of Path2Models BMID000000142807, a genome-scale metabolic model of Lactobacillus brevis KB290. It holds 7 reactions and 11 genes.
The model assigns no subsystems; reactions are grouped by the KEGG pathway of their KEGG reaction, so a group may be only a fragment of its pathway. Arrows are two-way because the pipeline did not curate directions.

1. 2-Phospho-D-glycerate 2,3-phosphomutase (MNXR4195_i), EC 5.4.2.1, 5.4.2.4
   3-phospho-D-glycerate <=> 2-phospho-D-glycerate  (intracellular)
   Genes: LVISKB_0581 or LVISKB_1309 or LVISKB_1381 or LVISKB_1748 or LVISKB_1795 or LVISKB_2027 or LVISKB_2229

2. ATP:(R)-glycerate 3-phosphotransferase (MNXR2756_i), EC 2.7.1.31
   H(+) + 3-phospho-D-glycerate + ADP <=> D-glycerate + ATP  (intracellular)
   Genes: LVISKB_0424

3. ATP:L-homoserine O-phosphotransferase (MNXR3047_i), EC 2.7.1.39
   H(+) + O-phosphonato-L-homoserine(2-) + ADP <=> ATP + L-homoserine zwitterion  (intracellular)
   Genes: LVISKB_0557

4. dihydrolipoylprotein:NAD+ oxidoreductase (MNXR2572_i), EC 1.8.1.4
   H(+) + NADH(2-) + lipoylprotein <=> dihydrolipoylprotein + NAD(+)  (intracellular)
   Genes: LVISKB_1352

5. S-aminomethyldihydrolipoylprotein:(6S)-tetrahydrofolate aminomethyltransferase (ammonia-forming) (MNXR55550_i), EC 2.1.2.10
   NH4(+) + dihydrolipoylprotein + (6R)-5,10-methylenetetrahydrofolate <=> (6S)-5,6,7,8-tetrahydrofolate + S(8)-aminomethyldihydrolipoylprotein  (intracellular)
   Genes: LVISKB_0778

6. 5,10-Methylenetetrahydrofolate:glycine hydroxymethyltransferase (MNXR2619_i), EC 2.1.2.1
   (6R)-5,10-methylenetetrahydrofolate + H2O + glycine <=> L-serine + (6S)-5,6,7,8-tetrahydrofolate  (intracellular)
   Genes: LVISKB_0778

7. L-Serine:glyoxylate aminotransferase (MNXR5465_i), EC 2.6.1.45
   L-serine + glyoxylate <=> glycine + 3-hydroxypyruvate  (intracellular)
   Genes: LVISKB_0778

Genes: LVISKB_0581, LVISKB_1309, LVISKB_1381, LVISKB_1748, LVISKB_1795, LVISKB_2027, LVISKB_2229, LVISKB_0424, LVISKB_0778, LVISKB_0557, LVISKB_1352